# Cardiolipin Biosynthesis CL(18:2(9Z,12Z)/20:2(11Z,14Z)/18:0/16:0) (PW301582)

Organism: Mus musculus
Category: Metabolic
Propagated by homology from PW219655

## Description
Cardiolipin (CL) is an important component of the inner mitochondrial membrane where it constitutes about 20% of the total lipid composition. It is essential for the optimal function of numerous enzymes that are involved in mitochondrial energy metabolism (Wikipedia). Cardiolipin biosynthesis occurs mainly in the mitochondria, but there also exists an alternative synthesis route for CDP-diacylglycerol that takes place in the endoplasmic reticulum. This second route may supplement this pathway. All membrane-localized enzymes are coloured dark green in the image. First, dihydroxyacetone phosphate (or glycerone phosphate) from glycolysis is used by the cytosolic enzyme glycerol-3-phosphate dehydrogenase [NAD(+)] to synthesize sn-glycerol 3-phosphate. Second, the mitochondrial outer membrane enzyme glycerol-3-phosphate acyltransferase esterifies an acyl-group to the sn-1 position of sn-glycerol 3-phosphate to form 1-acyl-sn-glycerol 3-phosphate (lysophosphatidic acid or LPA). Third, the enzyme 1-acyl-sn-glycerol-3-phosphate acyltransferase converts LPA into phosphatidic acid (PA or 1,2-diacyl-sn-glycerol 3-phosphate) by esterifying an acyl-group to the sn-2 position of the glycerol backbone. PA is then transferred to the inner mitochondrial membrane to continue cardiolipin synthesis. Fourth, magnesium-dependent phosphatidate cytidylyltransferase catalyzes the conversion of PA into CDP-diacylglycerol. Fifth, CDP-diacylglycerol--glycerol-3-phosphate 3-phosphatidyltransferase synthesizes phosphatidylglycerophosphate (PGP). Sixth, phosphatidylglycerophosphatase and protein-tyrosine phosphatase dephosphorylates PGP to form phosphatidylglycerol (PG). Last, cardiolipin synthase catalyzes the synthesis of cardiolipin by transferring a phosphatidyl group from a second CDP-diacylglycerol to PG. It requires a divalent metal cation cofactor.

## Reactions among these elements
1. Dihydroxyacetone phosphate + NADH => Glycerol 3-phosphate + NAD; catalysed by Glycerol-3-phosphate dehydrogenase [NAD(+)], cytoplasmic (Gpd1)
2. Linoleoyl-CoA + Glycerol 3-phosphate => Coenzyme A + LysoPA(18:2(9Z,12Z)/0:0); catalysed by Glycerol-3-phosphate acyltransferase (Gpam), glycerol-3-phosphate acyltransferase
3. LysoPA(18:2(9Z,12Z)/0:0) + Eicosadienoyl-CoA => Coenzyme A + PA(18:2(9Z,12Z)/20:2(11Z,14Z)); catalysed by 1-Acyl-sn-glycerol-3-phosphate acyltransferase epsilon

## Proteins
Glycerol-3-phosphate dehydrogenase [NAD(+)], cytoplasmic (Gpd1, P13707); Glycerol-3-phosphate dehydrogenase [NAD(+)], cytoplasmic (Gpd1, Q5DTS5); 1-Acyl-sn-glycerol-3-phosphate acyltransferase epsilon (Agpat5, Q9D1E8); 1-acyl-sn-glycerol-3-phosphate acyltransferase epsilon (Agpat5, Q8CGN6); Phosphatidate cytidylyltransferase 2 (Cds2, Q99L43); Phosphatidate cytidylyltransferase 2 (Cds2, Q6NSU1); CDP-diacylglycerol--glycerol-3-phosphate 3-phosphatidyltransferase, mitochondrial (Pgs1, Q8BHF7); CDP-diacylglycerol--glycerol-3-phosphate 3-phosphatidyltransferase, mitochondrial (Pgs1, Q8R4R7); Phosphatidylglycerophosphatase and protein-tyrosine phosphatase 1 (Ptpmt1, Q66GT5); Phosphatidylglycerophosphatase and protein-tyrosine phosphatase 1 (Ptpmt1, Q9D622); Glycerol-3-phosphate acyltransferase; Cardiolipin synthase

## Genes in the diagram
Gpam, Crls1

## Metabolites
CDP-DG(18:0/16:0); Coenzyme A; Cytidine monophosphate; Cytidine triphosphate; Dihydroxyacetone phosphate; Eicosadienoyl-CoA; Glycerol 3-phosphate; Hydrogen Ion; Linoleoyl-CoA; LysoPA(18:2(9Z,12Z)/0:0); NAD; NADH; PA(18:2(9Z,12Z)/20:2(11Z,14Z)); PG(16:0/16:0); Phosphate; Pyrophosphate; Water